Pathway: Phenazine biosynthesis - Pectobacterium atrosepticum SCRI1043
KEGG pathway eca00405
Organism: Pectobacterium atrosepticum SCRI1043 (Prokaryotes > Bacteria > Enterobacteria > Pectobacterium)
Genes are placed on KEGG's reference pathway by orthology. The organism may not use every step.
Class: Metabolism > Biosynthesis of other secondary metabolites

Pyocyanine biosynthesis, chorismate => pyocyanine (module M00835, partly present):
1. Chorismate => 2-Amino-2-deoxyisochorismate. 2-Amino-2-deoxyisochorismate + L-Glutamate <=> Chorismate + L-Glutamine (R08956, EC 2.6.1.86). Catalysed by 2-amino-4-deoxychorismate synthase: ehpC (ECA2701).
2. 2-Amino-2-deoxyisochorismate => (5S,6S)-6-Amino-5-hydroxycyclohexa-1,3-diene-1-carboxylate. 2-Amino-2-deoxyisochorismate + H2O <=> (5S,6S)-6-Amino-5-hydroxycyclohexa-1,3-diene-1-carboxylate + Pyruvate (R11463, EC 3.3.2.15). Catalysed by trans-2,3-dihydro-3-hydroxyanthranilic acid synthase: ehpB (ECA2702).
3. (5S,6S)-6-Amino-5-hydroxycyclohexa-1,3-diene-1-carboxylate <=> (1R,6S)-6-Amino-5-oxocyclohex-2-ene-1-carboxylate (R09707, EC 5.3.3.17). Catalysed by trans-2,3-dihydro-3-hydroxyanthranilate isomerase: ehpD (ECA2699).
4. (1R,6S)-6-Amino-5-oxocyclohex-2-ene-1-carboxylate => (1R,5aS,6R)-4a-Hydroxy-1,4,4a,5,5a,6,9,10a-octahydrophenazine-1,6-dicarboxylate. 2 (1R,6S)-6-Amino-5-oxocyclohex-2-ene-1-carboxylate <=> (1R,5aS,6R)-4a-Hydroxy-1,4,4a,5,5a,6,9,10a-octahydrophenazine-1,6-dicarboxylate + H2O (R11568). Catalysed by phenazine biosynthesis protein: ehpA (ECA2703).
5. (1R,5aS,6R)-4a-Hydroxy-1,4,4a,5,5a,6,9,10a-octahydrophenazine-1,6-dicarboxylate => (1R,6R)-1,4,5,5a,6,9-Hexahydrophenazine-1,6-dicarboxylate. (1R,5aS,6R)-4a-Hydroxy-1,4,4a,5,5a,6,9,10a-octahydrophenazine-1,6-dicarboxylate <=> (1R,6R)-1,4,5,5a,6,9-Hexahydrophenazine-1,6-dicarboxylate + H2O (R11569). Catalysed by phenazine biosynthesis protein: ehpA.
6. (1R,6R)-1,4,5,5a,6,9-Hexahydrophenazine-1,6-dicarboxylate => (1R,10aS)-1,4,10,10a-Tetrahydrophenazine-1-carboxylate. (1R,6R)-1,4,5,5a,6,9-Hexahydrophenazine-1,6-dicarboxylate + Oxygen <=> (1R,10aS)-1,4,10,10a-Tetrahydrophenazine-1-carboxylate + Hydrogen peroxide + CO2 (R11570). Non-enzymatic.
7. (1R,10aS)-1,4,10,10a-Tetrahydrophenazine-1-carboxylate => (10aS)-10,10a-Dihydrophenazine-1-carboxylate. (1R,10aS)-1,4,10,10a-Tetrahydrophenazine-1-carboxylate + Oxygen <=> (10aS)-10,10a-Dihydrophenazine-1-carboxylate + Hydrogen peroxide (R11491, EC 1.10.3.16). Catalysed by dihydrophenazinedicarboxylate synthase: ehpE (ECA2698).
8. (10aS)-10,10a-Dihydrophenazine-1-carboxylate <=> 5,10-Dihydrophenazine-1-carboxylate (R11576). Non-enzymatic.
9. 5,10-Dihydrophenazine-1-carboxylate => Phenazine-1-carboxylate. 5,10-Dihydrophenazine-1-carboxylate + Oxygen <=> Phenazine-1-carboxylate + Hydrogen peroxide (R11577). Non-enzymatic.
10. Phenazine-1-carboxylate => 5-Methylphenazine-1-carboxylate. Reaction R11533. No gene is listed for this step.
11. 5-Methylphenazine-1-carboxylate => Pyocyanine. Reaction R11346. No gene is listed for this step.

Further reactions:
- Chorismate => Anthranilate. Chorismate + L-Glutamine <=> Anthranilate + Pyruvate + L-Glutamate (R00986, EC 4.1.3.27). Catalysed by anthranilate synthase component I: trpE (ECA2296); anthranilate synthase component II: trpG (ECA2297).
- (1R,6R)-1,4,5,5a,6,9-Hexahydrophenazine-1,6-dicarboxylate => (1R,10aS)-1,4,10,10a-Tetrahydrophenazine-1,6-dicarboxylate. (1R,6R)-1,4,5,5a,6,9-Hexahydrophenazine-1,6-dicarboxylate + Oxygen <=> (1R,10aS)-1,4,10,10a-Tetrahydrophenazine-1,6-dicarboxylate + Hydrogen peroxide (R11489, EC 1.10.3.16). Catalysed by dihydrophenazinedicarboxylate synthase: ehpE.
- (1R,10aS)-1,4,10,10a-Tetrahydrophenazine-1,6-dicarboxylate => (5aS)-5,5a-Dihydrophenazine-1,6-dicarboxylate. (1R,10aS)-1,4,10,10a-Tetrahydrophenazine-1,6-dicarboxylate + Oxygen <=> (5aS)-5,5a-Dihydrophenazine-1,6-dicarboxylate + Hydrogen peroxide (R11490, EC 1.10.3.16). Catalysed by dihydrophenazinedicarboxylate synthase: ehpE.
- (1R)-1,4,5,10-Tetrahydrophenazine-1-carboxylate => 5,10-Dihydrophenazine-1-carboxylate. (1R)-1,4,5,10-Tetrahydrophenazine-1-carboxylate + Oxygen <=> 5,10-Dihydrophenazine-1-carboxylate + Hydrogen peroxide (R11492, EC 1.10.3.16). Catalysed by dihydrophenazinedicarboxylate synthase: ehpE.
